One subsystem of AGORA2 Staphylococcus aureus M1170, a genome-scale metabolic model of Staphylococcus aureus M1170, version 2.01: 4 reactions and 3 genes.

1. Aminobutyraldehyde Dehydrogenase, EC 1.2.1.-, 1.2.1.19, 1.2.1.3
   4-Aminobutanal + H2O + NAD+ → 4-Aminobutanoate + 2 H+ + NADH  (cytosol)
   Genes: U5Y_RS05225 or U5Y_RS04340

2. 4-Aminobutyraldehyde:nad[c]+ oxidoreductase, EC 1.2.1.3
   4-Aminobutanal + H2O + NADP+ ⇌ 4-Aminobutanoate + 2 H+ + NADPH  (cytosol)
   Genes: U5Y_RS04340 or U5Y_RS05225

3. Aspartate 1-Decarboxylase, EC 4.1.1.11, 4.1.1.15
   L-aspartate + H+ → beta-alanine + CO2  (cytosol)
   Genes: 1158472.3.711.peg

4. Beta-Aminopropion Aldehyde:NAD+ Oxidoreductase
   beta-Aminopropion aldehyde + H2O + NAD+ → beta-alanine + 2 H+ + NADH  (cytosol)
   Genes: U5Y_RS05225 or U5Y_RS04340

Genes: U5Y_RS05225, U5Y_RS04340, 1158472.3.711.peg

Subsystem: Beta-alanine metabolism